One subsystem of SRR9206030.asm1 (Gibbons-Lab/2021_microbiome_course_data), a genome-scale metabolic model of an organism or community that the file does not name: 9 reactions and 5 genes.
The model file names no subsystems; reactions are grouped by the subsystem or pathway that their identifiers have in BiGG, VMH, KEGG or MetaCyc, so a group may be only a fragment of its pathway.

- L 2 Aminoadipate 6 semialdehyde + H2O + Nicotinamide adenine dinucleotide => L 2 Aminoadipate + 2 H+ + Nicotinamide adenine dinucleotide - reduced in the cytosol. L-aminoadipate-semialdehyde dehydrogenase (NADH) (EC 1.2.1.31), no gene assigned.
- 2 Oxoadipate + L-Glutamate <=> L 2 Aminoadipate + 2-Oxoglutarate in the cytosol. 2 aminoadipate transaminase (EC 2.6.1.39), encoded by k141_73_92.
- 5-Aminopentanoate + 2-Oxoglutarate <=> L-Glutamate + 5-Oxopentanoate in the cytosol. 5-aminopentanoate:2-oxoglutarate aminotransferase (EC 2.6.1.48), encoded by k141_73_47.
- H2O + Nicotinamide adenine dinucleotide + 5-Oxopentanoate <=> Glutarate + 2 H+ + Nicotinamide adenine dinucleotide - reduced in the cytosol. Glutarate-semialdehyde:NAD+ oxidoreductase (EC 1.2.1.20), no gene assigned.
- ATP + Coenzyme A + Glutarate => ADP + Glutaryl-CoA mitochondria + Phosphate in the cytosol. Glutaryl-CoA synthetase (EC 6.2.1.6), encoded by k141_17_8.
- S-Glutaryldihydrolipoamide + Coenzyme A <=> Dihydrolipoamide + Glutaryl-CoA mitochondria in the cytosol. Glutaryl CoAdihydrolipoamide S succinyltransferase (EC 2.3.1.61), encoded by k141_121_181.
- L-Lysine + O2 => 5-Aminopentanamide + CO2 + H2O + H+ in the cytosol. Lysine oxygenase (EC 1.13.12.2), no gene assigned.
- 5-Aminopentanamide + H2O + H+ => 5-Aminopentanoate + Ammonium in the cytosol. 5 aminopentanamide amidohydrolase, encoded by k141_81_248.
- 2 Oxoadipate + H+ + Lipoamide => S-Glutaryldihydrolipoamide + CO2 in the cytosol. 2 Oxoadipatelipoamde 2 oxidoreductase decarboxylating and acceptor succinylating (EC 1.2.4.2), encoded by k141_121_181.

Subsystem: Lysine metabolism